One subsystem of 1261065.4 (emmamglass/Gardnerella_Pangenome), a genome-scale metabolic model of Gardnerella vaginalis JCP8070: 38 reactions and 52 genes.
The model file names no subsystems; reactions are grouped by the subsystem or pathway that their identifiers have in BiGG, VMH, KEGG or MetaCyc, so a group may be only a fragment of its pathway.
Identifiers like bla:BLA_0674 are KEGG genes, often of other species, which seem to stand in for this genome's matching genes.

reaction | equation | compartment | EC | gene rule | PMID
OPRT | Orotidylic acid + PPi + H+ <-> PRPP + Orotate | cytosol | 2.4.2.10 | bla:BLA_0674 or gva:HMPREF0424_0921 | -
UMP diphosphorylase | Uracil + PRPP -> PPi + H+ + UMP | cytosol | 2.4.2.9 | gvg:HMPREF0421_20089 | -
Rxnqt-4150 | UMP + H2O -> Uridine + Phosphate | cytosol | 3.1.3.5 | bih:BIP78_1623 | -
Uridine:Phosphate Alpha-D-Ribosyltransferase | Phosphate + Uridine <-> Uracil + Ribose 1-phosphate | cytosol | 2.4.2.2, 2.4.2.3 | psyt:DSAG12_03462 | -
deoxyuridine:orthophosphate 2-deoxy-D-ribosyltransferase | Phosphate + Deoxyuridine <-> deoxyribose-1-phosphate + Uracil | cytosol | 2.4.2.1, 2.4.2.23, 2.4.2.3 | psyt:DSAG12_03462 | -
Ump Kinase | ATP + H+ + UMP <-> ADP + UDP | cytosol | 2.7.4.14, 2.7.4.22, 2.7.4.4 | oek:FFI11_013145 or gvg:HMPREF0421_20809 | -
(S)-Dihydroorotate:Nad+ Oxidoreductase | S-Dihydroorotate + NAD <-> NADH + H+ + Orotate | cytosol | 1.3.1.14, 1.3.3.2 | gvg:HMPREF0421_20752 | -
(S)-dihydroorotate:quinone oxidoreductase | Chinone + S-Dihydroorotate <-> Quinol + Orotate | cytosol | 1.3.5.2 | gvh:HMPREF9231_1161 | -
UTP:RNA uridylyltransferase | PPi -> UTP | cytosol | 2.7.7.48, 2.7.7.52, 2.7.7.6 | gvh:HMPREF9231_0803 or gvg:HMPREF0421_21209 or gvg:HMPREF0421_21258 or gvg:HMPREF0421_21208 | -
CTP aminohydrolase | H2O + CTP + H+ <-> NH3 + UTP | cytosol | 3.5.4.13 | gvh:HMPREF9231_0072 | -
CTP synthase | H2O + ATP + L-Glutamine + UTP -> ADP + Phosphate + L-Glutamate + CTP + 2 H+ | cytosol | 6.3.4.2 | gvg:HMPREF0421_21084 | -
Utp:Ammonia Ligase (Adp-Forming) | ATP + NH3 + UTP -> ADP + Phosphate + CTP + 2 H+ | cytosol | 6.3.4.2 | gvg:HMPREF0421_21084 | -
Ctp:Rna Cytidylyltransferase (Dna-Directed) | PPi -> CTP | cytosol | 2.7.7.48, 2.7.7.6 | gvh:HMPREF9231_0803 or gvg:HMPREF0421_21209 or gvg:HMPREF0421_21258 or gvg:HMPREF0421_21208 | -
5'-Nucleotidase (Dcmp) | dCMP + H2O -> Deoxycytidine + Phosphate | cytosol | 3.1.3.-, 3.1.3.5 | bih:BIP78_1623 | -
Cytidine-5'-Monophosphate Phosphohydrolase | CMP + H2O -> Cytidine + Phosphate | cytosol | 3.1.3.5, 3.1.3.91 | bih:BIP78_1623 | -
Deoxycytidine Triphosphate:Dna Deoxynucleotidyltransferase (Dna-Directed) | PPi -> dCTP | cytosol | 2.7.7.7 | brm:Bmur_2247 or hho:HydHO_0530 or gvg:HMPREF0421_20519 or sphd:HY78_02190 or gvh:HMPREF9231_0002 or gvh:HMPREF9231_0826 or stek:AXG53_12625 or gvh:HMPREF9231_1326 or sti:Sthe_0940 or lsj:LSJ_0813c or gvh:HMPREF9231_0991 or gvg:HMPREF0421_21184 or gvg:HMPREF0421_20270 | -
Dctp Deaminase | H2O + H+ + dCTP <-> NH3 + dUTP | cytosol | 3.5.4.13 | gvh:HMPREF9231_0072 | -
Dutp Pyrophosphatase | dUTP + H2O -> PPi + 2 H+ + dUMP | cytosol | 3.6.1.19, 3.6.1.23 | gvg:HMPREF0421_20624 or gvh:HMPREF9231_1158 or cst:CLOST_0588 | -
5,10-Methylenetetrahydrofolate:dUMP C-methyltransferase | 5-10-Methylenetetrahydrofolate + dUMP -> dTMP + Dihydrofolate | cytosol | 2.1.1.45 | gvg:HMPREF0421_20547 | -
5'-nucleotidase (dTMP) | H2O + dTMP -> Thymidine + Phosphate | cytosol | 3.1.3.35, 3.1.3.5 | bih:BIP78_1623 | -
Thymidylate Kinase | ATP + H+ + dTMP <-> dTDP + ADP | cytosol | 2.7.4.12, 2.7.4.13, 2.7.4.9 | gvg:HMPREF0421_20269 | -
5'-Nucleotidase (Dump) | H2O + dUMP -> Deoxyuridine + Phosphate | cytosol | 3.1.3.5 | bih:BIP78_1623 | -
ATP:dUMP phosphotransferase | ATP + H+ + dUMP <-> ADP + dUDP | cytosol | 2.7.4.4, 2.7.4.9 | gvg:HMPREF0421_20269 | -
2'-Deoxyuridine 5'-diphosphate:oxidized-thioredoxin | UDP + trdrd <-> dUDP + H2O + trdox | cytosol | 1.17.4.1 | gvh:HMPREF9231_0189 or jpo:G7058_09485 or mev:Metev_0772 or gva:HMPREF0424_0176 | -
2'-Deoxycytidine diphosphate:oxidized-thioredoxin 2'-oxidoreductase | CDP + trdrd <-> H2O + dCDP + trdox | cytosol | 1.17.4.1 | gvh:HMPREF9231_0189 or jpo:G7058_09485 or mev:Metev_0772 or gva:HMPREF0424_0176 | -
Cytidylate Kinase | ATP + H+ + dCMP <-> dCDP + ADP | cytosol | 2.7.4.14, 2.7.4.25 | oek:FFI11_013145 | -
Thioredoxin Reductase (Nadph) | NADPH + H+ + trdox <-> NADP + trdrd | cytosol | 1.6.4.5, 1.8.1.9 | gvg:HMPREF0421_20118 or tsm:ASU32_13775 or psyh:D0S48_18060 or cmr:Cycma_1744 | -
Deoxythymidine Triphosphate:Dna Deoxynucleotidyltransferase (Dna-Directed) | PPi -> TTP | cytosol | 2.7.7.7 | brm:Bmur_2247 or hho:HydHO_0530 or gvg:HMPREF0421_20519 or sphd:HY78_02190 or gvh:HMPREF9231_0002 or gvh:HMPREF9231_0826 or stek:AXG53_12625 or gvh:HMPREF9231_1326 or sti:Sthe_0940 or lsj:LSJ_0813c or gvh:HMPREF9231_0991 or gvg:HMPREF0421_21184 or gvg:HMPREF0421_20270 | -
Cytidylate Kinase | ATP + CMP + H+ <-> CDP + ADP | cytosol | 2.7.4.14, 2.7.4.25 | oek:FFI11_013145 | -
CARBPSYN-RXN | H2O + 2 ATP + L-Glutamine + H2CO3 -> Carbamoylphosphate + 2 ADP + Phosphate + L-Glutamate + 2 H+ | cytosol | 6.3.5.5 | haxi:HAALTHF_04080n or gvg:HMPREF0421_20758 or gvg:HMPREF0421_20757 | -
ASPCARBTRANS-RXN | L-Aspartate + Carbamoylphosphate -> Phosphate + H+ + N-Carbamoyl-L-aspartate | cytosol | 2.1.3.2 | gvg:HMPREF0421_20748 | -
Dihydroorotase | N-Carbamoyl-L-aspartate + H+ <-> H2O + S-Dihydroorotate | cytosol | 3.5.2.3 | gvg:HMPREF0421_20749 | -
ATP:pseudouridine 5'-phosphotransferase | Pseudouridine + ATP <-> Pseudouridine 5'-phosphate + ADP + H+ | cytosol | 2.7.1.83 | gvg:HMPREF0421_21148 | -
ODCase | H+ + Orotidylic acid -> CO2 + UMP | cytosol | 4.1.1.23 | gvg:HMPREF0421_20750 or gvg:HMPREF0421_20759 | -
Polyribonucleotide:Phosphate Uridylyltransferase | Phosphate -> UDP | cytosol | 2.7.7.8 | hhl:Halha_0708 | -
Polyribonucleotide:Phosphate Cytidylyltransferase | Phosphate -> CDP | cytosol | 2.7.7.8 | hhl:Halha_0708 | -
P1,P4-Bis(5'-Uridyl)-Tetraphosphate Uridylohydrolase | UppppU + H2O -> UTP + H+ + UMP | cytosol | 3.6.1.17 | pas:Pars_2202 | -
Cytidine-5'-Monophosphate Phosphoribohydrolase | H2O + CMP <-> Cytosine + alpha-D-Ribose 5-phosphate | cytosol | 3.2.2.10 | prag:EKN56_03970 | -

Genes: gvg:HMPREF0421_20547, gvg:HMPREF0421_20624, gvh:HMPREF9231_1158, cst:CLOST_0588, bla:BLA_0674, gva:HMPREF0424_0921, gvh:HMPREF9231_0803, gvg:HMPREF0421_21209, gvg:HMPREF0421_21258, gvg:HMPREF0421_21208, gvg:HMPREF0421_20752, bih:BIP78_1623, brm:Bmur_2247, hho:HydHO_0530, gvg:HMPREF0421_20519, sphd:HY78_02190, gvh:HMPREF9231_0002, gvh:HMPREF9231_0826, stek:AXG53_12625, gvh:HMPREF9231_1326, sti:Sthe_0940, lsj:LSJ_0813c, gvh:HMPREF9231_0991, gvg:HMPREF0421_21184, gvg:HMPREF0421_20270, oek:FFI11_013145, gvg:HMPREF0421_20809, haxi:HAALTHF_04080n, gvg:HMPREF0421_20758, gvg:HMPREF0421_20757, gvg:HMPREF0421_21148, gvh:HMPREF9231_0072, gvh:HMPREF9231_0189, jpo:G7058_09485, mev:Metev_0772, gva:HMPREF0424_0176, gvg:HMPREF0421_20749, gvg:HMPREF0421_20118, tsm:ASU32_13775, psyh:D0S48_18060, cmr:Cycma_1744, gvg:HMPREF0421_20748, gvg:HMPREF0421_20089, gvg:HMPREF0421_20750, gvg:HMPREF0421_20759, psyt:DSAG12_03462, gvh:HMPREF9231_1161, gvg:HMPREF0421_20269, hhl:Halha_0708, gvg:HMPREF0421_21084, pas:Pars_2202, prag:EKN56_03970

Subsystem: Pyrimidine metabolism